Cationic antimicrobial peptide (CAMP) resistance - Synechococcus sp. JA-2-3B'a(2-13)
KEGG pathway cyb01503
Organism: Synechococcus sp. JA-2-3B'a(2-13) (Prokaryotes > Bacteria > Cyanobacteriota > Synechococcus)
The steps and any description are KEGG's general ones. This genome's genes are matched to them by orthology.
Class: Human Diseases > Drug resistance: antimicrobial

Cationic antimicrobial peptides (CAMPs) play an important role in host defense against microbial infection and are key components of the innate immune response. These are found among all classes of life ranging from prokaryotes to humans. In addition to the natural peptides, thousands of synthetic variants have been produced. CAMPs weaken the integrity of the bacterial inner and outer membranes and subsequently kill bacterial cells. On the other hand, bacteria have developed a number of mechanisms against CAMPs. These resistance mechanisms include decreased affinity to CAMPs by substitution of anionic cell surface constituents with cationic molecules; biosynthesis and crosslinking of cell envelope components; external trapping mechanisms that bind or neutralize the CAMPs by direct secretion of proteins, or the release of CAMPs binding molecules from the host cell surface; membrane efflux pumps; and production of peptidases.

Interactions and regulation (reference wiring, genes placed by orthology)
- Key: -> activation, -| inhibition, => induced expression, =| repressed expression, --- binding, -+- dissociation, ..> indirect effect, -/- lost interaction, ... state change.
- CYB_0717 [acrA] --- CYB_0718 [acrB]
- lpxA -> KDO2-lipid A

Genes
- CYB_0360: N-acetylmuramoyl-L-alanine amidase [K01448; EC 3.5.1.28]
- CYB_0717: efflux transporter, RND family, MFP subunit [K03585]
- CYB_0718: transporter, hydrophobe/amphiphile efflux-1 (HAE1) family [K18138]
- lpxA (CYB_2787): acyl-[acyl-carrier-protein]--UDP-N-acetylglucosamine O-acyltransferase [K00677; EC 2.3.1.129]
